Pterin biosynthesis in Thermus thermophilus HB8
Subsystem of Thermus_thermophilus_HB8_SEED_model (yw595/SEED), a genome-scale metabolic model of Thermus thermophilus HB8. It holds 7 reactions and 3 genes.

1. Tetrahydrobiopterin:NADP+ oxidoreductase (rxn01324), EC 1.1.1.153
   NADP + Tetrahydrobiopterin <-> NADPH + H+ + 6-Lactoyl-5,6,7,8-tetrahydropterin  (cytosol)
   Genes: peg.2081

2. 6-Lactoyl-5,6,7,8-tetrahydropterin:NADP+ 2'-oxidoreductase (rxn02985), EC 1.1.1.153
   NADP + 6-Lactoyl-5,6,7,8-tetrahydropterin <-> NADPH + H+ + 6-Pyruvoyltetrahydropterin  (cytosol)
   Genes: peg.2081

3. GTP 7,8-8,9-dihydrolase (rxn00302), EC 3.5.4.16
   H2O + GTP -> Formamidopyrimidine nucleoside triphosphate  (cytosol)
   Genes: peg.1421

4. Formamidopyrimidine nucleoside triphosphate 7,8-8,9-dihydrolase (rxn03419), EC 3.5.4.16
   H2O + Formamidopyrimidine nucleoside triphosphate <-> Formate + H+ + 2,5-Diaminopyrimidine nucleoside triphosphate  (cytosol)
   Genes: peg.1421

5. GTP 7,8-8,9-dihydrolase (rxn03421), EC 3.5.4.16
   2,5-Diaminopyrimidine nucleoside triphosphate <-> 2,5-Diamino-6-(5'-triphosphoryl-3',4'-trihydroxy-2'-oxopentyl)- amino-4-oxopyrimidine  (cytosol)
   Genes: peg.1421

6. 2-Amino-4-hydroxy-6-(erythro-1,2,3-trihydroxypropyl) (rxn03174), EC 3.5.4.16
   2,5-Diamino-6-(5'-triphosphoryl-3',4'-trihydroxy-2'-oxopentyl)- amino-4-oxopyrimidine -> H2O + 7,8-Dihydroneopterin 3'-triphosphate  (cytosol)
   Genes: peg.1421

7. 4a-hydroxytetrahydrobiopterin hydro-lyase (rxn03236), EC 4.2.1.96
   4a-Hydroxytetrahydrobiopterin <-> H2O + Dihydrobiopterin  (cytosol)
   Genes: peg.1212

Genes: peg.1421, peg.2081, peg.1212